Phosphate and sulfur in Klebsiella aerogenes KCTC 2190
Subsystem of EMBL GEMs Klebsiella aerogenes KCTC 2190, a genome-scale metabolic model of Klebsiella aerogenes KCTC 2190. It holds 3 reactions and 2 genes.
The model file names no subsystems; reactions are grouped by the subsystem or pathway that their identifiers have in BiGG, VMH, KEGG or MetaCyc, so a group may be only a fragment of its pathway.

- Methanesulfonate + O2 + Flavin mononucleotide reduced → Formaldehyde + FMN + H+ + H2O + Sulfite in the cytosol. FmnRD dependent monooxygenase  methanesulfonate, encoded by YP_004593638.1.
- 4 H+ + 3 Nicotinamide adenine dinucleotide phosphate - reduced + Sulfite → 3 H2O + Hydrogen sulfide + 3 Nicotinamide adenine dinucleotide phosphate in the cytosol. Sulfite reductase  NADPH2 (EC 1.8.1.2), encoded by YP_004590615.1.
- O2 + Taurine + Flavin mononucleotide reduced → FMN + H+ + H2O + Sulfite + Aminoacetaldehyde in the cytosol. FMN dependent monooxygenase  taurine, encoded by YP_004593638.1.